Aminosugar metabolism in Bacillus cereus Rock4 2
Subsystem of AGORA2 Bacillus cereus Rock4 2, a genome-scale metabolic model of Bacillus cereus Rock4 2, version 2.01. It holds 14 reactions and 34 genes.

1. Phosphoacetylglucosamine Mutase, EC 5.4.2.3
   N-acetyl-D-glucosamine 6-phosphate(2-) <-> N-Acetyl-D-glucosamine 1-phosphate  (cytosol)
   Genes: WP_001046079.1 or BCERE0023_RS20000

2. UDP-N-Acetylglucosamine Diphosphorylase, EC 2.7.7.23
   N-Acetyl-D-glucosamine 1-phosphate + H+ + UTP -> Diphosphate + UDP-N-acetyl-alpha-D-glucosamine(2-)  (cytosol)
   Genes: (BCERE0023_RS00255 and BCERE0023_RS00255) or (WP_000057606.1 or BCERE0023_RS23970)

3. UDP-N-acetylglucosamine 2-epimerase, EC 5.1.3.14
   UDP-N-acetyl-alpha-D-glucosamine(2-) <-> UDP-N-acetyl-D-mannosamine  (cytosol)
   Genes: BCERE0023_RS25395 or WP_000140146.1

4. beta-1,4-N-acetylmannosaminyltransferase, EC 2.4.1.187
   UDP-N-acetyl-D-mannosamine + Undecaprenyl diphospho N-acetyl-glucosamine <-> N-Acetyl-beta-D-mannosaminyl-1,4-N-acetyl-D- glucosaminyldiphosphoundecaprenol + H+ + UDP  (cytosol)
   Genes: BCERE0023_RS26510 or BCERE0023_RS13650

5. UDP-N-acetyl-D-glucosamine 2-epimerase (Hydrolysis), EC 3.2.1.183, 5.1.3.14, 5.1.3.7
   H2O + UDP-N-acetyl-alpha-D-glucosamine(2-) <-> N-acetyl-D-mannosamine + H+ + UDP  (cytosol)
   Genes: BCERE0023_RS25395 or WP_000140146.1

6. N-acetylneuraminate synthase, EC 2.5.1.56, 4.1.3.19
   N-acetyl-D-mannosamine + H2O + Phosphoenolpyruvate -> N-acetylneuraminate + phosphate  (cytosol)
   Genes: WP_000163121.1

7. UDP-N-Acetylglucosamine 4-Epimerase, EC 5.1.3.7
   UDP-N-acetyl-alpha-D-glucosamine(2-) <-> UDP-N-acetyl-D-galactosamine(2-)  (cytosol)
   Genes: WP_000686357.1 or (WP_001230827.1 or BCERE0023_RS01655 or BCERE0023_RS26655 or WP_002102826.1 or BCERE0023_RS28845 or WP_000996540.1 or BCERE0023_RS25710 or BCERE0023_RS25750 or WP_000723129.1 or BCERE0023_RS16220)

8. UDP-N-acetylglucosamine 1-carboxyvinyltransferase (EC 2.5.1.7)
   Phosphoenolpyruvate + UDP-N-acetyl-alpha-D-glucosamine(2-) <-> phosphate + UDP-N-acetyl-3-O-(1-carboxyvinyl)-D-glucosamine  (cytosol)
   Genes: WP_000411274.1 or BCERE0023_RS26090 or WP_000413254.1 or BCERE0023_RS25840

9. N-Acetylneuraminate 9-Phosphate Pyruvate-Lyase (Pyruvate-Phosphorylating), EC 2.5.1.57
   N-acetyl-D-mannosamine 6-phosphate(2-) + H2O + Phosphoenolpyruvate -> N-Acetylneuraminate 9-phosphate + phosphate  (cytosol)
   Genes: WP_000163121.1

10. N-Acetylglucosamine-6-Phosphate Deacetylase, EC 3.5.1.25
   N-acetyl-D-glucosamine 6-phosphate(2-) + H2O -> Acetate + D-Glucosamine 6-phosphate  (cytosol)
   Genes: WP_002103552.1 or BCERE0023_RS20180

11. Glucosamine-6-Phosphate Deaminase, EC 3.5.99.6
   D-Glucosamine 6-phosphate + H2O -> D-Fructose 6-phosphate + Ammonium  (cytosol)
   Genes: BCERE0023_RS20185 or WP_001024210.1

12. Glutamine-Fructose-6-Phosphate Transaminase, EC 2.6.1.16
   D-Fructose 6-phosphate + L-glutamine -> D-Glucosamine 6-phosphate + L-glutamate  (cytosol)
   Genes: BCERE0023_RS28160

13. CDPglucose 4,6-hydro-lyase, EC 4.2.1.45
   CDPglucose -> CDP-4-dehydro-6-deoxy-D-glucose + H2O  (cytosol)
   Genes: (BCERE0023_RS16885 or BCERE0023_RS16210) or (BCERE0023_RS17630 or WP_000416946.1)

14. UDPglucosamine 4-epimerase
   UDP-glucosamine <-> UDP-galactosamine  (cytosol)
   Genes: BCERE0023_RS25710 or WP_000996540.1 or BCERE0023_RS25750 or WP_000723129.1 or BCERE0023_RS16220 or WP_001230827.1 or BCERE0023_RS01655 or BCERE0023_RS26655 or WP_002102826.1 or BCERE0023_RS28845